Purine metabolism in Zea mays
Subsystem of Zea_mays_SEED_model (dengxiao01/model_contorl), a genome-scale metabolic model of Zea mays. It holds 46 reactions.
The model file names no subsystems; reactions are grouped by the subsystem or pathway that their identifiers have in BiGG, VMH, KEGG or MetaCyc, so a group may be only a fragment of its pathway.

reaction | equation | compartment | EC | gene rule | PMID
rxn00097_c0: ATP:AMP phosphotransferase | ATP + AMP + H+ <=> 2 ADP | cytosol_0 | 2.7.4.3 | unknown gene | -
rxn00097_d0: ATP:AMP phosphotransferase | ATP + AMP + H+ <=> 2 ADP | stroma_0 | 2.7.4.3 | unknown gene | -
rxn00097_m0: ATP:AMP phosphotransferase | ATP + AMP + H+ <=> 2 ADP | mitochondria_0 | 2.7.4.3 | unknown gene | -
rxn00097_n0: ATP:AMP phosphotransferase | ATP + AMP + H+ <=> 2 ADP | nucleus_0 | 2.7.4.3 | unknown gene | -
rxn00101_c0: Urea amidohydrolase | H2O + 2 H+ + Urea => CO2 + 2 NH3 | cytosol_0 | 3.5.1.5 | unknown gene | -
rxn00134_c0: ATP:adenosine 5'-phosphotransferase | ATP + Adenosine => ADP + AMP + H+ | cytosol_0 | 2.7.1.20, 2.7.1.74 | unknown gene | -
rxn00237_c0: ATP GDP phosphotransferase | ATP + GDP <=> ADP + GTP | cytosol_0 | 2.7.4.6 | unknown gene | -
rxn00237_d0: ATP GDP phosphotransferase d0 | ATP + GDP <=> ADP + GTP | stroma_0 | 2.7.4.6 | unknown gene | -
rxn00237_m0: ATP GDP phosphotransferase m0 | ATP + GDP <=> ADP + GTP | mitochondria_0 | 2.7.4.6 | unknown gene | -
rxn00237_n0: ATP GDP phosphotransferase n0 | ATP + GDP <=> ADP + GTP | nucleus_0 | 2.7.4.6 | unknown gene | -
rxn00237_x0: ATP GDP phosphotransferase x0 | ATP + GDP <=> ADP + GTP | peroxisome_0 | 2.7.4.6 | unknown gene | -
rxn00790_d0: 5 phosphoribosylamine diphosphate phospho alpha D ribosyltransferase glutamate amidating d0 | H2O + L-Glutamine + PRPP => PPi + L-Glutamate + H+ + 5-Phosphoribosylamine | stroma_0 | 2.4.2.14 | unknown gene | -
rxn02895_d0: 5-Phospho-D-ribosylamine:glycine ligase (ADP-forming) | ATP + Glycine + 5-Phosphoribosylamine => ADP + Phosphate + H+ + GAR | stroma_0 | 6.3.4.13 | unknown gene | -
rxn03004_d0: 10 Formyltetrahydrofolate 5 phosphoribosylglycinamide formyltransferase d0 | 10-Formyltetrahydrofolate + GAR => H+ + Tetrahydrofolate + N-Formyl-GAR | stroma_0 | 2.1.2.2 | unknown gene | -
rxn03084_d0: 5 Phosphoribosylformylglycinamide L glutamine amido ligase ADP forming d0 | H2O + ATP + L-Glutamine + N-Formyl-GAR => ADP + Phosphate + L-Glutamate + H+ + 5'-Phosphoribosylformylglycinamidine | stroma_0 | 6.3.5.3 | unknown gene | -
rxn02937_d0: 2 Formamido N1 5 phosphoribosylacetamidine cyclo ligase ADP forming d0 | ATP + 5'-Phosphoribosylformylglycinamidine => ADP + Phosphate + H+ + AIR | stroma_0 | 6.3.3.1 | unknown gene | -
rxn02938_d0: 1-(5-Phospho-D-ribosyl)-5-amino-4-imidazolecarboxylate carboxy-lyase | H+ + 5'-Phosphoribosyl-4-carboxy-5-aminoimidazole <=> CO2 + AIR | stroma_0 | 4.1.1.21 | unknown gene | -
rxn00832_d0: IMP 1,2-hydrolase (decyclizing) | H2O + IMP <=> FAICAR | stroma_0 | 2.1.2.3, 3.5.4.10 | unknown gene | -
rxn00834_c0: IMP:NAD+ oxidoreductase | H2O + NAD + IMP <=> NADH + H+ + XMP | cytosol_0 | 1.1.1.205 | unknown gene | -
rxn00917_c0: Xanthosine-5'-phosphate:L-glutamine amido-ligase (AMP-forming) | H2O + ATP + L-Glutamine + XMP => PPi + AMP + L-Glutamate + 3 H+ + GMP | cytosol_0 | 6.3.5.2 | unknown gene | -
rxn00239_c0: ATP GMP phosphotransferase | ATP + H+ + GMP <=> ADP + GDP | cytosol_0 | 2.7.4.8 | unknown gene | -
rxn00838_d0: IMP:L-aspartate ligase (GDP-forming) | GTP + L-Aspartate + IMP => Phosphate + GDP + 2 H+ + Adenylosuccinate | stroma_0 | 6.3.4.4 | unknown gene | -
rxn00800_d0: N6 1 2 dicarboxyethylAMP AMP lyase fumarate forming d0 | Adenylosuccinate <=> AMP + Fumarate | stroma_0 | 4.3.2.2 | unknown gene | -
rxn03136_d0: 1 5 Phosphoribosyl 5 amino 4 N succinocarboxamide imidazole AMP lyase d0 | SAICAR <=> H+ + Fumarate + AICAR | stroma_0 | 4.3.2.2 | unknown gene | -
rxn03137_d0: 10 Formyltetrahydrofolate 5 phosphoribosyl 5 amino 4 imidazolecarboxamide formyltransferase d0 | 10-Formyltetrahydrofolate + AICAR => Tetrahydrofolate + FAICAR | stroma_0 | 2.1.2.3 | unknown gene | -
rxn00839_c0: ATP dADP phosphotransferase | ATP + dADP <=> ADP + dATP | cytosol_0 | 2.7.4.6 | unknown gene | -
rxn00839_d0: ATP dADP phosphotransferase d0 | ATP + dADP <=> ADP + dATP | stroma_0 | 2.7.4.6 | unknown gene | -
rxn00839_m0: ATP dADP phosphotransferase m0 | ATP + dADP <=> ADP + dATP | mitochondria_0 | 2.7.4.6 | unknown gene | -
rxn00839_n0: ATP dADP phosphotransferase n0 | ATP + dADP <=> ADP + dATP | nucleus_0 | 2.7.4.6 | unknown gene | -
rxn00839_x0: ATP dADP phosphotransferase x0 | ATP + dADP <=> ADP + dATP | peroxisome_0 | 2.7.4.6 | unknown gene | -
rxn01353_c0: ATP dGDP phosphotransferase | ATP + dGDP <=> ADP + dGTP | cytosol_0 | 2.7.4.6 | unknown gene | -
rxn01353_d0: ATP dGDP phosphotransferase d0 | ATP + dGDP <=> ADP + dGTP | stroma_0 | 2.7.4.6 | unknown gene | -
rxn01353_m0: ATP dGDP phosphotransferase m0 | ATP + dGDP <=> ADP + dGTP | mitochondria_0 | 2.7.4.6 | unknown gene | -
rxn01353_n0: ATP dGDP phosphotransferase n0 | ATP + dGDP <=> ADP + dGTP | nucleus_0 | 2.7.4.6 | unknown gene | -
rxn01353_x0: ATP dGDP phosphotransferase x0 | ATP + dGDP <=> ADP + dGTP | peroxisome_0 | 2.7.4.6 | unknown gene | -
rxn03084_m0: 5 Phosphoribosylformylglycinamide L glutamine amido ligase ADP forming m0 | H2O + ATP + L-Glutamine + N-Formyl-GAR => ADP + Phosphate + L-Glutamate + H+ + 5'-Phosphoribosylformylglycinamidine | mitochondria_0 | 6.3.5.3 | unknown gene | -
rxn03147_d0: 1 5 Phosphoribosyl 5 amino 4 carboxyimidazole L aspartate ligase ADP forming d0 | ATP + L-Aspartate + 5'-Phosphoribosyl-4-carboxy-5-aminoimidazole => ADP + Phosphate + H+ + SAICAR | stroma_0 | 6.3.2.6 | unknown gene | -
rxn15229_c0: Guanosine ribohydrolase | H2O + Guanosine <=> Guanine + beta-D-Ribofuranose | cytosol_0 | 3.2.2.1 | unknown gene | -
rxn00915_c0: GMP diphosphate 5 phospho alpha D ribosyltransferase | PRPP + Guanine => PPi + H+ + GMP | cytosol_0 | 2.4.2.22, 2.4.2.7, 2.4.2.8 | unknown gene | -
rxn37585_c0: N ribosyladenine ribohydrolase | H2O + Adenosine <=> Adenine + beta-D-Ribofuranose | cytosol_0 | 3.2.2.1, 3.2.2.7 | unknown gene | -
rxn00139_c0: AMP diphosphate phospho D ribosyltransferase | PRPP + Adenine => PPi + AMP + H+ | cytosol_0 | 2.4.2.7, 2.4.2.8 | unknown gene | -
rxn27259_c0: sulfate adenylyltransferase | ATP + Sulfate => PPi + APS | cytosol_0 | 2.7.7.4 | unknown gene | -
rxn00361_c0: ATP:adenylylsulfate 3'-phosphotransferase | ATP + APS => ADP + 3-phosphoadenylylsulfate + H+ | cytosol_0 | 2.7.1.25 | unknown gene | -
rxn27259_d0: sulfate adenylyltransferase d0 | ATP + Sulfate => PPi + APS | stroma_0 | 2.7.7.4 | unknown gene | -
rxn00361_d0: ATP:adenylylsulfate 3'-phosphotransferase | ATP + APS => ADP + 3-phosphoadenylylsulfate + H+ | stroma_0 | 2.7.1.25 | unknown gene | -
rxn27259_n0: sulfate adenylyltransferase n0 | ATP + Sulfate => PPi + APS | nucleus_0 | 2.7.7.4 | unknown gene | -